One subsystem of Gut microbiome atlas model msp_0205, a genome-scale metabolic model of Firmicutes bacterium CAG:124 (metagenomic species pangenome msp_0205): 10 reactions.
The model file names no subsystems; reactions are grouped by the subsystem or pathway that their identifiers have in BiGG, VMH, KEGG or MetaCyc, so a group may be only a fragment of its pathway.

1. Oxalosuccinate:NADP+ oxidoreductase (decarboxylating), EC 1.1.1.42
   H+ + Oxalosuccinate => CO2 + 2-Oxoglutarate  (cytosol)

2. 2-oxoglutarate:ferredoxin oxidoreductase (decarboxylating), EC 1.2.7.3
   CoA + 2-Oxoglutarate + 2 Oxidizedferredoxin => CO2 + 2 H+ + Succinyl-CoA + 2 Reducedferredoxin  (cytosol)

3. (S)-malate:NAD+ oxidoreductase, EC 1.1.1.37
   NAD + L-Malate <=> NADH + Oxaloacetate + H+  (cytosol)

4. Pyruvate:carbon-dioxide ligase (ADP-forming), EC 6.4.1.1
   ATP + Pyruvate + H2CO3 <=> ADP + Phosphate + Oxaloacetate + H+  (cytosol)

5. Citrate oxaloacetate-lyase ((pro-3S)-CH2COO- -> acetyl-CoA), EC 2.3.3.1, 2.3.3.3, 4.1.3.7
   H2O + Acetyl-CoA + Oxaloacetate => CoA + H+ + Citrate  (cytosol)

6. citrate hydro-lyase, EC 4.2.1.3, 4.2.1.4
   Citrate <=> H2O + cis-Aconitate  (cytosol)

7. isocitrate hydro-lyase, EC 4.2.1.3
   Isocitrate <=> H2O + cis-Aconitate  (cytosol)

8. (S)-Malate hydro-lyase, EC 4.2.1.2
   L-Malate <=> H2O + Fumarate  (cytosol)

9. Succinate:ubiquinone oxidoreductase, EC 1.3.5.1
   Succinate + Q <=> Fumarate + QH2  (cytosol)

10. Isocitrate:NADP+ oxidoreductase (decarboxylating), EC 1.1.1.42
   NADPH + H+ + Oxalosuccinate => NADP + Isocitrate  (cytosol)

Subsystem: Citrate cycle (TCA cycle)